Purine metabolism in Stanieria cyanosphaera PCC 7437
Subsystem of KBase model GCF_000317575.1, a genome-scale metabolic model of Stanieria cyanosphaera PCC 7437. It holds 41 reactions and 45 genes.
The model file names no subsystems; reactions are grouped by the subsystem or pathway that their identifiers have in BiGG, VMH, KEGG or MetaCyc, so a group may be only a fragment of its pathway.

reaction | equation | compartment | EC | gene rule | PMID
guanosine-3',5'-bis(diphosphate) 3'-diphosphohydrolase | H2O + Guanosine 3',5'-bis(diphosphate) -> PPi + GDP | cytosol | 3.1.7.2 | STA7437_RS17660 | -
ATP:AMP phosphotransferase | ATP + AMP + H+ <-> 2 ADP | cytosol | 2.7.4.3 | STA7437_RS20055 | -
1-(5-Phospho-D-ribosyl)-5-amino-4-imidazolecarboxylate carboxy-lyase | H+ + 5'-Phosphoribosyl-4-carboxy-5-aminoimidazole -> CO2 + AIR | cytosol | 4.1.1.21 | (STA7437_RS08840 and STA7437_RS06100) or STA7437_RS06100 or STA7437_RS08840 | -
2-(Formamido)-N1-(5-phosphoribosyl)acetamidine cyclo-ligase (ADP-forming) | ATP + 5'-Phosphoribosylformylglycinamidine <-> ADP + Phosphate + H+ + AIR | cytosol | 6.3.3.1 | STA7437_RS17650 | -
rxn04457 | 5-Hydroxy-2-oxo-4-ureido-2,5-dihydro-1H-imidazole-5-carboxylate -> CO2 + (R)-Allantoin | cytosol | - | - | -
Adenosine ribohydrolase | H2O + Adenosine <-> D-Ribose + Adenine | cytosol | 3.2.2.1, 3.2.2.7, 3.2.2.8 | STA7437_RS14985 | -
Xanthosine ribohydrolase | H2O + Xanthosine <-> D-Ribose + XAN | cytosol | 3.2.2.1, 3.2.2.8 | STA7437_RS14985 | -
Inosine ribohydrolase | H2O + Inosine <-> D-Ribose + HYXN | cytosol | 3.2.2.1, 3.2.2.2, 3.2.2.8 | STA7437_RS14985 | -
Guanosine ribohydrolase | H2O + Guanosine <-> D-Ribose + Guanine | cytosol | 3.2.2.1, 3.2.2.8 | STA7437_RS14985 | -
GMP:diphosphate 5-phospho-alpha-D-ribosyltransferase | PRPP + Guanine -> PPi + H+ + GMP | cytosol | 2.4.2.22, 2.4.2.7, 2.4.2.8 | STA7437_RS00170 | -
ATP:GMP phosphotransferase | ATP + H+ + GMP <-> ADP + GDP | cytosol | 2.7.4.8 | STA7437_RS10125 | -
XMP:pyrophosphate phosphoribosyltransferase | PRPP + XAN -> PPi + H+ + XMP | cytosol | 2.4.2.22, 2.4.2.8 | STA7437_RS00170 | -
IMP:NAD+ oxidoreductase | H2O + NAD + IMP <-> NADH + H+ + XMP | cytosol | 1.1.1.205 | STA7437_RS01465 | -
Xanthosine-5'-phosphate:ammonia ligase (AMP-forming) | ATP + NH3 + XMP -> PPi + AMP + 3 H+ + GMP | cytosol | 6.3.4.1, 6.3.5.2 | - | -
AMP:diphosphate phospho-D-ribosyltransferase | PRPP + Adenine -> PPi + AMP + H+ | cytosol | 2.4.2.7, 2.4.2.8 | STA7437_RS12655 | -
5-phosphoribosylamine:diphosphate phospho-alpha-D-ribosyltransferase (glutamate-amidating) | H2O + L-Glutamine + PRPP -> PPi + L-Glutamate + H+ + 5-Phosphoribosylamine | cytosol | 2.4.2.14 | STA7437_RS15450 | -
5-Phospho-D-ribosylamine:glycine ligase (ADP-forming) | ATP + Glycine + 5-Phosphoribosylamine -> ADP + Phosphate + H+ + GAR | cytosol | 6.3.4.13 | STA7437_RS15785 | -
10-Formyltetrahydrofolate:5'-phosphoribosylglycinamide formyltransferase | 10-Formyltetrahydrofolate + GAR <-> H+ + Tetrahydrofolate + N-Formyl-GAR | cytosol | 2.1.2.2 | STA7437_RS11715 | -
10-Formyltetrahydrofolate:5'-phosphoribosyl-5-amino-4-imidazolecarboxamide formyltransferase | 10-Formyltetrahydrofolate + AICAR <-> Tetrahydrofolate + FAICAR | cytosol | 2.1.2.3 | STA7437_RS12440 | -
IMP 1,2-hydrolase (decyclizing) | H2O + IMP <-> FAICAR | cytosol | 2.1.2.3, 3.5.4.10 | STA7437_RS12440 | -
5'-Phosphoribosylformylglycinamide:L-glutamine amido-ligase (ADP-forming) | H2O + ATP + L-Glutamine + N-Formyl-GAR -> ADP + Phosphate + L-Glutamate + H+ + 5'-Phosphoribosylformylglycinamidine | cytosol | 6.3.5.3 | STA7437_RS15455 and STA7437_RS10200 and STA7437_RS10195 | -
ATP:GDP phosphotransferase | ATP + GDP <-> ADP + GTP | cytosol | 2.7.4.6 | STA7437_RS16940 | -
IMP:L-aspartate ligase (GDP-forming) | GTP + L-Aspartate + IMP -> Phosphate + GDP + 2 H+ + Adenylosuccinate | cytosol | 6.3.4.4 | STA7437_RS17410 | -
N6-(1,2-dicarboxyethyl)AMP AMP-lyase (fumarate-forming) | Adenylosuccinate <-> AMP + Fumarate | cytosol | 4.3.2.2 | STA7437_RS01380 | -
1-(5'-Phosphoribosyl)-5-amino-4-(N-succinocarboxamide)-imidazole AMP-lyase | SAICAR <-> H+ + Fumarate + AICAR | cytosol | 4.3.2.2 | STA7437_RS01380 | -
ATP:(d)GMP phosphotransferase | ATP + H+ + dGMP <-> ADP + dGDP | cytosol | 2.7.4.12, 2.7.4.8 | STA7437_RS10125 | -
ATP:dGDP phosphotransferase | ATP + dGDP <-> ADP + dGTP | cytosol | 2.7.4.6 | STA7437_RS16940 | -
1-(5-Phosphoribosyl)-5-amino-4-carboxyimidazole:L-aspartate ligase (ADP-forming) | ATP + L-Aspartate + 5'-Phosphoribosyl-4-carboxy-5-aminoimidazole -> ADP + Phosphate + H+ + SAICAR | cytosol | 6.3.2.6 | STA7437_RS18395 | -
ATP:IDP phosphotransferase | ATP + IDP <-> ADP + ITP | cytosol | 2.7.4.6 | STA7437_RS16940 | -
ADPribose ribophosphohydrolase | H2O + ADPribose -> AMP + 2 H+ + ribose-5-phosphate | cytosol | 3.6.1.-, 3.6.1.13, 3.6.1.21 | STA7437_RS11380 and STA7437_RS08945 and STA7437_RS02190 | -
2'-Deoxyadenosine 5'-diphosphate:oxidized-thioredoxin 2'-oxidoreductase | ADP + trdrd -> H2O + dADP + trdox | cytosol | 1.17.4.1 | STA7437_RS16355 or STA7437_RS16345 | -
ATP:dAMP phosphotransferase | ATP + H+ + dAMP <-> ADP + dADP | cytosol | 2.7.4.11, 2.7.4.3 | STA7437_RS20055 | -
ATP:dADP phosphotransferase | ATP + dADP <-> ADP + dATP | cytosol | 2.7.4.6 | STA7437_RS16940 | -
ATP:sulfate adenylyltransferase | ATP + Sulfate <-> PPi + APS | cytosol | 2.7.7.4 | STA7437_RS10330 | -
ATP:adenylylsulfate 3'-phosphotransferase | ATP + APS <-> ADP + 3-phosphoadenylylsulfate + H+ | cytosol | 2.7.1.25 | STA7437_RS03195 | -
ATP:GTP 3'-diphosphotransferase | ATP + GTP <-> AMP + 2 H+ + Guanosine 5'-triphosphate,3'-diphosphate | cytosol | 2.7.6.5 | STA7437_RS17660 or STA7437_RS19830 | -
ATP diphosphate-lyase (cyclizing; 3',5'-cyclic-AMP-forming) | ATP -> PPi + H+ + cAMP | cytosol | 4.6.1.1 | (STA7437_RS22020 and STA7437_RS21210 and STA7437_RS03965 and STA7437_RS17535 and STA7437_RS11600 and STA7437_RS03140 and STA7437_RS20575 and STA7437_RS06525) or (STA7437_RS22020 and STA7437_RS21210 and STA7437_RS03965 and STA7437_RS17535 and STA7437_RS11600 and STA7437_RS03140 and STA7437_RS20575 and STA7437_RS06525) | -
Urea amidohydrolase | H2O + 2 H+ + Urea -> CO2 + 2 NH3 | cytosol | 3.5.1.5 | (STA7437_RS19890 and STA7437_RS14670 and STA7437_RS19895) or (STA7437_RS19590 and STA7437_RS04660 and STA7437_RS18575 and STA7437_RS19595) | -
2'-Deoxyguanosine 5'-diphosphate:oxidized-thioredoxin 2'-oxidoreductase | GDP + trdrd -> H2O + dGDP + trdox | cytosol | 1.17.4.1 | STA7437_RS16355 or STA7437_RS16345 | -
Deoxyadenosine aminohydrolase | H2O + H+ + Deoxyadenosine -> NH3 + Deoxyinosine | cytosol | 3.5.4.4 | STA7437_RS15845 | -
Adenosine aminohydrolase | H2O + H+ + Adenosine -> NH3 + Inosine | cytosol | 3.5.4.4 | STA7437_RS15845 | -